One subsystem of Sco4_ver4 (Streptomyces_coelicolor-GEM), a genome-scale metabolic model of Streptomyces coelicolor A3(2): 11 reactions and 21 genes.

1. alanyl aminopeptidase (cys-gly), EC 3.4.11.2
   H2O + Cys-Gly -> Glycine + L-Cysteine  (cytoplasm)
   Genes: x(289) or or or x(401) or or or x(403)

2. Cysteine Desulfhydrase, EC 4.1.99.1
   H2O + L-Cysteine -> Ammonium + Pyruvate + Hydrogen sulfide  (cytoplasm)
   Genes: x(26) or or or x(63) or or or x(614)

3. cysteine synthase, EC 2.5.1.47
   Hydrogen sulfide + O-Acetyl-L-serine -> H+ + Acetate + L-Cysteine  (cytoplasm)
   Genes: x(96) or or or x(101) or or or x(444)

4. cystathionine beta-synthase, EC 4.2.1.22
   L-Serine + L-Homocysteine -> H2O + L-Cystathionine  (cytoplasm)
   Genes: x(473)

5. cystathionine g-lyase, EC 4.4.1.1
   H2O + L-Cystathionine -> Ammonium + L-Cysteine + 2-Oxobutanoate  (cytoplasm)
   Genes: x(614)

6. Sulfate adenyltransferase, EC 2.7.7.4
   H2O + ATP + GTP + Sulfate -> Diphosphate + Phosphate + GDP + Adenosine 5'-phosphosulfate  (cytoplasm)
   Genes: x(991) or and or x(992)

7. adenylyl-sulfate kinase, EC 2.7.1.25
   ATP + Adenosine 5'-phosphosulfate -> H+ + ADP + 3'-Phosphoadenylyl sulfate  (cytoplasm)
   Genes: x(993)

8. phosphoadenylyl-sulfate reductase (thioredoxin), EC 1.8.4.8
   3'-Phosphoadenylyl sulfate + Reduced thioredoxin -> 2 H+ + Sulfite + Adenosine 3',5'-bisphosphate + Oxidized thioredoxin  (cytoplasm)
   Genes: x(994) or and or (x(83) or or or x(610) or or or x(854) or or or x(861))

9. 3',5'-bisphosphate nucleotidase, EC 3.1.3.7
   H2O + Adenosine 3',5'-bisphosphate -> AMP + Phosphate  (cytoplasm)
   Genes: SCO5161

10. sulfite reductase (NADPH2), EC 1.8.2.2
   3 NADPH + 5 H+ + Sulfite -> 3 NADP+ + 3 H2O + Hydrogen sulfide  (cytoplasm)
   Genes: x(995)

11. phosphoadenylyl-sulfate reductase (mycothiol), EC 1.8.4.8
   2 mycothiol (reduced) + 3'-Phosphoadenylyl sulfate -> 2 H+ + Sulfite + Adenosine 3',5'-bisphosphate + mycothiol (oxidized - dimer)  (cytoplasm)
   Genes: x(994)

Genes: x, 993, 289, 401, 403, SCO5161, 26, 63, 614, 96, 101, 444, 473, 994, 83, 610, 854, 861, 991, 992, 995

Subsystem: Cysteine Metabolism